filtered-Reactions.tbl (DriesClose/Validation-PaRMMoSaHN): L-methionine degradation III
Organism: an organism or community that the file does not name
18 reactions and 10 genes.

1. pyruvate:thiamin diphosphate acetaldehydetransferase (decarboxylating) (rxn00011_c0), EC 2.2.1.6, 4.1.3.18
   Pyruvate + H+ + TPP → CO2 + 2-Hydroxyethyl-ThPP  (cytosol)
   Genes: KMAKEL_08775 or KMAKEL_13665 or KMAKEL_18095

2. Ethanol:NAD+ oxidoreductase (rxn00543_c0), EC 1.1.1.1
   NAD + Ethanol ⇌ H+ + NADH + Acetaldehyde  (cytosol)
   Genes: KMAKEL_11665

3. Glycerol:NAD+ oxidoreductase (rxn00763_c0), EC 1.1.1.1
   NAD + Glycerol ⇌ H+ + NADH + D-Glyceraldehyde  (cytosol)
   Genes: KMAKEL_02950 or KMAKEL_11665 or KMAKEL_13125

4. Retinol:NAD+ oxidoreductase (rxn01530_c0), EC 1.1.1.1
   NAD + Retinol ⇌ H+ + NADH + Retinal  (cytosol)
   Genes: KMAKEL_11665

5. Propane-1,3-diol:NAD+ 1-oxidoreductase (rxn01710_c0), EC 1.1.1.1
   H+ + NADH + Propanal ⇌ NAD + Optal  (cytosol)
   Genes: KMAKEL_07150 or KMAKEL_11665 or KMAKEL_13690 or KMAKEL_18435 or KMAKEL_18440

6. Phenylethylalcohol:NAD+ oxidoreductase (rxn01902_c0), EC 1.1.1.1
   NAD + 2-phenylethanol ⇌ H+ + NADH + alpha-Tolualdehyde  (cytosol)
   Genes: KMAKEL_11665

7. 4-Hydroxyphenylethanol:NAD+ oxidoreductase (rxn02996_c0), EC 1.1.1.1
   NAD + Tyrosol ⇌ H+ + NADH + 4-Hydroxyphenylacetaldehyde  (cytosol)
   Genes: KMAKEL_11665

8. rxn03282 (rxn03282_c0), EC 1.1.1.1
   NAD + 5beta-Cholestane-3alpha,7alpha,26-triol ⇌ H+ + NADH + 3alpha,7alpha-Dihydroxy-5beta-cholestan-26-al  (cytosol)
   Genes: KMAKEL_11665

9. 3,4-Dihydroxyphenylethyleneglycol:NAD+ oxidoreductase (rxn03333_c0), EC 1.1.1.1
   NAD + 3,4-Dihydroxyphenylethyleneglycol ⇌ H+ + NADH + 3,4-Dihydroxymandelaldehyde  (cytosol)
   Genes: KMAKEL_11665

10. 3-Methylbutanol:NAD(P) oxidoreductase (rxn03955_c0), EC 1.1.1.1
   NAD + Isoamyl alcohol ⇌ H+ + NADH + 3-Methylbutanal  (cytosol)
   Genes: KMAKEL_11665

11. 1-hydroxymethylnaphthalene:NAD+ oxidoreductase (rxn04726_c0), EC 1.1.1.1
   NAD + 1-Naphthalenemethanol ⇌ H+ + NADH + 1-Naphthaldehyde  (cytosol)
   Genes: KMAKEL_11665

12. (2-naphthyl)methanol:NAD+ oxidoreductase (rxn04736_c0), EC 1.1.1.1
   NAD + (2-Naphthyl)methanol ⇌ H+ + NADH + 2-Naphthaldehyde  (cytosol)
   Genes: KMAKEL_11665

13. Trichloroethanol:NAD+ oxidoreductase (rxn04908_c0), EC 1.1.1.1
   H+ + NADH + Chloral hydrate → H2O + NAD + Trichloroethanol  (cytosol)
   Genes: KMAKEL_11665

14. alcophosphamide:NAD+ oxidoreductase (rxn11809_c0), EC 1.1.1.1
   H+ + NADH + Aldophosphamide ⇌ NAD + Alcophosphamide  (cytosol)
   Genes: KMAKEL_11665

15. 2-phenyl-1,3-propanediol monocarbamate:NAD+ oxidoreductase (rxn11834_c0), EC 1.1.1.1
   NAD + 2-Phenyl-1,3-propanediol monocarbamate ⇌ H+ + NADH + 3-Carbamoyl-2-phenylpropionaldehyde  (cytosol)
   Genes: KMAKEL_11665

16. 4-hydroxy-5-phenyltetrahydro-1,3-oxazin-2-one:NAD+ oxidoreductase (rxn11838_c0), EC 1.1.1.1
   NAD + 4-Hydroxy-5-phenyltetrahydro-1,3-oxazin-2-one ⇌ H+ + NADH + 5-Phenyl-1,3-oxazinane-2,4-dione  (cytosol)
   Genes: KMAKEL_11665

17. trans-3-Chloro-2-propene-1-ol:NAD+ oxidoreductase (rxn14054_c0), EC 1.1.1.1
   NAD + trans-3-Chloro-2-propene-1-ol ⇌ H+ + NADH + 3-Chloroallyl aldehyde  (cytosol)
   Genes: KMAKEL_11665

18. cis-3-Chloro-2-propene-1-ol:NAD+ oxidoreductase (rxn14089_c0), EC 1.1.1.1
   NAD + cis-3-Chloro-2-propene-1-ol ⇌ H+ + NADH + cis-3-Chloroallyl aldehyde  (cytosol)
   Genes: KMAKEL_11665

Genes: KMAKEL_08775, KMAKEL_13665, KMAKEL_18095, KMAKEL_11665, KMAKEL_02950, KMAKEL_13125, KMAKEL_07150, KMAKEL_13690, KMAKEL_18435, KMAKEL_18440